Vitamin B6 metabolism in Salmonella enterica subsp enterica serovar Agona str 54 O 08
Subsystem of AGORA2 Salmonella enterica subsp enterica serovar Agona str 54 O 08, a genome-scale metabolic model of Salmonella enterica subsp enterica serovar Agona str 54 O 08, version 2.01. It holds 15 reactions and 22 genes.

reaction | equation | compartment | EC | gene rule | PMID
Erythrose 4-phosphate dehydrogenase | D-Erythrose 4-phosphate + H2O + NAD+ <-> 4-Phospho-D-erythronate + 2 H+ + NADH | cytosol | 1.2.1.72 | (SA54_RS22380 or SA54_RS20485) or (WP_000218338.1 or SA54_RS07400) | -
Erythronate 4-phosphate (4per) dehydrogenase | 4-Phospho-D-erythronate + NAD+ <-> H+ + NADH + 2-Oxo-3-hydroxy-4-phosphobutanoate | cytosol | 1.1.1.290 | 1265626.3.600_3.peg | -
O-Phospho-4-hydroxy-L-threonine:2-oxoglutarate aminotransferase | L-glutamate + 2-Oxo-3-hydroxy-4-phosphobutanoate <-> 2-Oxoglutarate + O-Phospho-4-hydroxy-L-threonine | cytosol | 2.6.1.52 | 1265626.3.2902.peg | -
4-Hydroxy-L-threonine synthase | H2O + O-Phospho-4-hydroxy-L-threonine -> 4-Hydroxy-L-threonine + phosphate | cytosol | 4.2.3.1 | SA54_RS25615 or WP_000781110.1 | -
NAD-dependent threonine 4-phosphate dehydrogenase | NAD+ + O-Phospho-4-hydroxy-L-threonine <-> 2-Amino-3-oxo-4-phosphonooxybutyrate + H+ + NADH | cytosol | 1.1.1.262 | 1265626.3.1037_6.peg | -
4-hydroxythreonine-4-phosphate dehydrogenase | 2-Amino-3-oxo-4-phosphonooxybutyrate + H+ -> 3-Amino-2-oxopropyl phosphate + CO2 | cytosol | 1.1.1.262 | SA54_RS25140 or SA54_RS11420 or WP_000448751.1 | -
pyridoxine 5-phosphate synthase | 3-Amino-2-oxopropyl phosphate + 1-deoxy-D-xylulose 5-phosphate -> 2 H2O + H+ + Pyridoxine 5-phosphate + phosphate | cytosol | 2.6.99.2 | 1265626.3.1876.peg | -
Pyridoxine 5-Phosphate Oxidase | O2 + Pyridoxine 5-phosphate -> Hydrogen peroxide + Pyridoxal 5-phosphate | cytosol | 1.4.3.5 | 1265626.3.1095.peg | -
Pyridoxal 5-Phosphate Phosphatase | H2O + Pyridoxal 5-phosphate -> phosphate + Pyridoxal | cytosol | 3.1.3.74 | 1265626.3.3548_16.peg | -
Pyridoxal Kinase | ATP + Pyridoxal -> ADP + H+ + Pyridoxal 5-phosphate | cytosol | 2.7.1.35 | 1265626.3.1093_11.peg or 1265626.3.1721_11.peg | -
pyridoxine 5-phosphate oxidase (anaerboic | NAD+ + Pyridoxine 5-phosphate -> H+ + NADH + Pyridoxal 5-phosphate | cytosol | 1.4.3.5 | - | -
4-(phosphonooxy)threonine:NAD oxidoreductase | NAD+ + O-Phospho-4-hydroxy-L-threonine <-> 3-Amino-2-oxopropyl phosphate + CO2 + NADH | cytosol | - | SA54_RS25140 or SA54_RS11420 or WP_000448751.1 | -
Pyridoxamine Kinase | ATP + Pyridoxamine -> ADP + H+ + Pyridoxamine 5-phosphate | cytosol | 2.7.1.35 | (SA54_RS14560 or SA54_RS11665) or (WP_000241685.1 or SA54_RS25620) | -
Pyridoxamine 5-Phosphate Oxidase | H2O + O2 + Pyridoxamine 5-phosphate -> Hydrogen peroxide + Ammonium + Pyridoxal 5-phosphate | cytosol | 1.4.3.5 | SA54_RS11675 | -
Pyridoxine Kinase | ATP + Pyridoxine -> ADP + H+ + Pyridoxine 5-phosphate | cytosol | 2.7.1.35 | (SA54_RS14560 or SA54_RS11665) or (WP_000241685.1 or SA54_RS25620) | -

Genes: SA54_RS25615, WP_000781110.1, SA54_RS25140, SA54_RS11420, WP_000448751.1, SA54_RS22380, SA54_RS20485, WP_000218338.1, SA54_RS07400, 1265626.3.2902.peg, 1265626.3.1095.peg, 1265626.3.1876.peg, 1265626.3.600_3.peg, 1265626.3.1037_6.peg, SA54_RS11675, SA54_RS14560, SA54_RS11665, WP_000241685.1, SA54_RS25620, 1265626.3.1093_11.peg, 1265626.3.1721_11.peg, 1265626.3.3548_16.peg